Pyrimidine synthesis in Staphylococcus aureus subsp aureus VH60
Subsystem of AGORA2 Staphylococcus aureus subsp aureus VH60, a genome-scale metabolic model of Staphylococcus aureus subsp aureus VH60, version 2.01. It holds 23 reactions and 14 genes.

reaction | equation | compartment | EC | gene rule | PMID
CBPS: Carbamoyl-Phosphate Synthase (Glutamine-Hydrolysing) | 2 ATP + L-glutamine + H2O + Bicarbonate -> 2 ADP + Carbamoyl phosphate + L-glutamate + 2 H+ + phosphate | cytosol | 6.3.5.5 | 1226740.3.2327_4.peg or 1226740.3.2328_1.peg | -
ASPCT: aspartate carbamoyltransferase | L-aspartate + Carbamoyl phosphate -> N-Carbamoyl-L-aspartate + H+ + phosphate | cytosol | 2.1.3.2 | 1226740.3.2325_5.peg | -
DHORTS: Dihydroorotase | (S)-dihydroorotate + H2O <-> N-Carbamoyl-L-aspartate + H+ | cytosol | 3.5.2.3 | 1226740.3.2326_6.peg | -
CTPS2: CTP Synthase (Glutamine) | ATP + L-glutamine + H2O + UTP -> ADP + CTP + L-glutamate + 2 H+ + phosphate | cytosol | 6.3.4.2 | 1226740.3.621_19.peg | -
DHORD2: dihydoorotic acid dehydrogenase (quinone8) | (S)-dihydroorotate + Ubiquinone-8 -> Orotate + Ubiquinol-8 | cytosol | 1.3.5.2 | 1226740.3.86_7.peg | -
OROTPT: Orotidine-5-phosphate pyrophosphate phosphoribosyltransferase | Orotate + 5-Phospho-alpha-D-ribose 1-diphosphate -> Orotidine 5-phosphate + Diphosphate | cytosol | 2.4.2.10 | 1226740.3.2330_13.peg | -
OMPDC: Orotidine-5-Phosphate Decarboxylase | H+ + Orotidine 5-phosphate -> CO2 + UMP | cytosol | 4.1.1.23 | 1226740.3.2329_14.peg | -
DHORD5: dihydroorotic acid (menaquinone-8) | (S)-dihydroorotate + Menaquinone 8 -> Menaquinol 8 + Orotate | cytosol | 1.3.5.2 | 1226740.3.86_7.peg | -
URIK1: Uridine Kinase (ATP:Uridine) | ATP + Uridine -> ADP + H+ + UMP | cytosol | 2.7.1.213, 2.7.1.48 | B705_RS0111045 | -
URIK10: cytidine kinase (dCTP:Cytidine) | Cytidine + dCTP -> CMP + dCDP + H+ | cytosol | 2.7.1.48 | B705_RS0111045 | -
URIK11: cytidine kinase (dUTP:Cytidine) | Cytidine + dUTP -> CMP + dUDP + H+ | cytosol | 2.7.1.48 | B705_RS0111045 | -
URIK12: cytidine kinase (dATP:Cytidine) | Cytidine + dATP -> CMP + dADP + H+ | cytosol | 2.7.1.48 | B705_RS0111045 | -
URIK13: cytidine kinase (dGTP:Cytidine) | Cytidine + dGTP -> CMP + dGDP + H+ | cytosol | 2.7.1.48 | B705_RS0111045 | -
URIK14: cytidine kinase (dTTP:Cytidine) | Cytidine + dTTP -> CMP + dTDP + H+ | cytosol | 2.7.1.48 | B705_RS0111045 | -
URIK2: uridine kinase (GTP:Uridine) | GTP + Uridine -> GDP + H+ + UMP | cytosol | 2.7.1.48 | B705_RS0111045 | -
URIK3: uridine kinase (ITP:Uridine) | ITP(3-) + Uridine -> H+ + IDP(3-) + UMP | cytosol | 2.7.1.48 | B705_RS0111045 | -
URIK4: uridine kinase (UTP:Uridine) | Uridine + UTP -> H+ + UDP + UMP | cytosol | 2.7.1.48 | B705_RS0111045 | -
URIK5: uridine kinase (dCTP:Uridine) | dCTP + Uridine -> dCDP + H+ + UMP | cytosol | 2.7.1.48 | B705_RS0111045 | -
URIK6: uridine kinase (dUTP:Uridine) | dUTP + Uridine -> dUDP + H+ + UMP | cytosol | 2.7.1.48 | B705_RS0111045 | -
URIK7: uridine kinase (dATP:Uridine) | dATP + Uridine -> dADP + H+ + UMP | cytosol | 2.7.1.48 | B705_RS0111045 | -
URIK8: uridine kinase (dGTP:Uridine) | dGTP + Uridine -> dGDP + H+ + UMP | cytosol | 2.7.1.48 | B705_RS0111045 | -
URIK9: uridine kinase (dTTP:Uridine) | dTTP + Uridine -> dTDP + H+ + UMP | cytosol | 2.7.1.48 | B705_RS0111045 | -
YUMPS: yUMP synthetase | alpha-D-Ribose 5-phosphate + uracil <-> H2O + Pseudouridine 5-phosphate | cytosol | 4.2.1.70 | (B705_RS0113145 and B705_RS0102505) or (unknown gene and B705_RS0110430 and B705_RS0114150 and unknown genes and B705_RS0112760) | -